One subsystem of EMBL GEMs Microbacterium oleivorans NBRC 103075, a genome-scale metabolic model of Microbacterium oleivorans NBRC 103075: 4 reactions and 5 genes.
The model file names no subsystems; reactions are grouped by the subsystem or pathway that their identifiers have in BiGG, VMH, KEGG or MetaCyc, so a group may be only a fragment of its pathway.

1. Peroxidase (multiple substrates), EC 1.11.1.7
   Hydrogen peroxide + Methanol → Formaldehyde + 2 H2O  (cytosol)
   Genes: WP_060915716.1

2. Aldehyde dehydrogenase  formaldehyde  NAD, EC 1.2.1.46
   Formaldehyde + H2O + NAD+ → Formate + 2 H+ + NADH  (cytosol)
   Genes: WP_036309455.1 or WP_060916201.1 or WP_081416952.1

3. FORMCOAL
   ATP + CoA + Formate → AMP + Formyl-CoA + Diphosphate  (cytosol)

4. Formyl coa hydrolase, EC 3.1.2.10
   Formyl-CoA + H2O → CoA + Formate + H+  (cytosol)
   Genes: BWL13_RS07260 [WP_036309101_1]

Genes: WP_036309455.1, WP_060916201.1, WP_081416952.1, BWL13_RS07260, WP_060915716.1

Subsystem: Redox Metabolism